Cucumis_sativus_SEED_model (dengxiao01/model_contorl): Pyrimidine metabolism
Organism: Cucumis sativus
59 reactions and 23 genes.
The model file names no subsystems; reactions are grouped by the subsystem or pathway that their identifiers have in BiGG, VMH, KEGG or MetaCyc, so a group may be only a fragment of its pathway.

1. UDP phosphohydrolase (rxn00116_c0), EC 3.6.1.5, 3.6.1.6
   H2O + UDP → Phosphate + 2 H+ + UMP  (cytosol_0)
   Genes: Cucsa.023980.1

2. ATP UMP phosphotransferase (rxn00119_c0), EC 2.7.4.14, 2.7.4.22, 2.7.4.4
   ATP + H+ + UMP ⇌ ADP + UDP  (cytosol_0)
   Genes: Cucsa.362400.1 or Cucsa.257020.1

3. Uridine 5'-monophosphate phosphohydrolase (rxn00708_c0), EC 3.1.3.5
   H2O + UMP ⇌ Phosphate + Uridine  (cytosol_0)
   Genes: Cucsa.282800.1 or Cucsa.341070.1

4. Uridine ribohydrolase (rxn15118_c0), EC 3.2.2.3
   H2O + Uridine ⇌ Uracil + beta-D-Ribofuranose  (cytosol_0)
   Genes: Cucsa.083290.1

5. UDP phosphohydrolase g0 (rxn00116_g0), EC 3.6.1.5, 3.6.1.6
   H2O + UDP → Phosphate + 2 H+ + UMP  (Golgi_0)
   Genes: Cucsa.023980.1

6. ATP UDP phosphotransferase (rxn00117_c0), EC 2.7.4.6
   ATP + UDP ⇌ ADP + UTP  (cytosol_0)
   Genes: Cucsa.304080.1 or Cucsa.260050.1 or Cucsa.114980.1

7. UTP phosphohydrolase (rxn00120_c0), EC 3.6.1.15, 3.6.1.39, 3.6.1.5
   H2O + UTP → Phosphate + UDP + H+  (cytosol_0)
   Genes: Cucsa.023980.1

8. UTP L glutamine amido ligase ADP forming (rxn00412_c0), EC 6.3.4.2
   H2O + ATP + L-Glutamine + UTP → ADP + Phosphate + L-Glutamate + CTP + 2 H+  (cytosol_0)
   Genes: Cucsa.205180.1 or Cucsa.049070.1 or Cucsa.240220.1

9. CTP phosphohydrolase (rxn00408_c0), EC 3.6.1.15, 3.6.1.5
   H2O + CTP → Phosphate + H+ + CDP  (cytosol_0)
   Genes: Cucsa.023980.1

10. ATP:CMP phosphotransferase (rxn00364_c0), EC 2.7.4.14, 2.7.4.25
   ATP + CMP + H+ ⇌ ADP + CDP  (cytosol_0)
   Genes: Cucsa.362400.1 or Cucsa.257020.1

11. CDP phosphohydrolase (rxn00366_c0), EC 3.6.1.5, 3.6.1.6
   H2O + CDP → Phosphate + CMP + 2 H+  (cytosol_0)
   Genes: Cucsa.023980.1

12. ATP CDP phosphotransferase (rxn00409_c0), EC 2.7.4.6
   ATP + CDP ⇌ ADP + CTP  (cytosol_0)
   Genes: Cucsa.304080.1 or Cucsa.260050.1 or Cucsa.114980.1

13. ATP UDP phosphotransferase d0 (rxn00117_d0), EC 2.7.4.6
   ATP + UDP ⇌ ADP + UTP  (stroma_0)
   Genes: Cucsa.304080.1 or Cucsa.260050.1 or Cucsa.114980.1

14. ATP UDP phosphotransferase m0 (rxn00117_m0), EC 2.7.4.6
   ATP + UDP ⇌ ADP + UTP  (mitochondria_0)
   Genes: Cucsa.304080.1 or Cucsa.260050.1 or Cucsa.114980.1

15. ATP UDP phosphotransferase n0 (rxn00117_n0), EC 2.7.4.6
   ATP + UDP ⇌ ADP + UTP  (nucleus_0)
   Genes: Cucsa.304080.1 or Cucsa.260050.1 or Cucsa.114980.1

16. ATP UDP phosphotransferase x0 (rxn00117_x0), EC 2.7.4.6
   ATP + UDP ⇌ ADP + UTP  (peroxisome_0)
   Genes: Cucsa.304080.1 or Cucsa.260050.1 or Cucsa.114980.1

17. UTP phosphohydrolase g0 (rxn00120_g0), EC 3.6.1.15, 3.6.1.39, 3.6.1.5
   H2O + UTP → Phosphate + UDP + H+  (Golgi_0)
   Genes: Cucsa.023980.1

18. Cytidine-5'-monophosphate phosphohydrolase (rxn00363_c0), EC 3.1.3.5, 3.1.3.91
   H2O + CMP ⇌ Phosphate + Cytidine  (cytosol_0)
   Genes: Cucsa.282800.1 or Cucsa.341070.1

19. CTP phosphohydrolase g0 (rxn00408_g0), EC 3.6.1.15, 3.6.1.5
   H2O + CTP → Phosphate + H+ + CDP  (Golgi_0)
   Genes: Cucsa.023980.1

20. CDP phosphohydrolase g0 (rxn00366_g0), EC 3.6.1.5, 3.6.1.6
   H2O + CDP → Phosphate + CMP + 2 H+  (Golgi_0)
   Genes: Cucsa.023980.1

21. ATP CDP phosphotransferase d0 (rxn00409_d0), EC 2.7.4.6
   ATP + CDP ⇌ ADP + CTP  (stroma_0)
   Genes: Cucsa.304080.1 or Cucsa.260050.1 or Cucsa.114980.1

22. ATP CDP phosphotransferase m0 (rxn00409_m0), EC 2.7.4.6
   ATP + CDP ⇌ ADP + CTP  (mitochondria_0)
   Genes: Cucsa.304080.1 or Cucsa.260050.1 or Cucsa.114980.1

23. ATP CDP phosphotransferase n0 (rxn00409_n0), EC 2.7.4.6
   ATP + CDP ⇌ ADP + CTP  (nucleus_0)
   Genes: Cucsa.304080.1 or Cucsa.260050.1 or Cucsa.114980.1

24. ATP CDP phosphotransferase x0 (rxn00409_x0), EC 2.7.4.6
   ATP + CDP ⇌ ADP + CTP  (peroxisome_0)
   Genes: Cucsa.304080.1 or Cucsa.260050.1 or Cucsa.114980.1

25. hydrogen carbonate L glutamine amido ligase ADP forming carbamate phosphorylating d0 (rxn00414_d0), EC 6.3.5.5
   H2O + 2 ATP + L-Glutamine + H2CO3 → 2 ADP + Phosphate + L-Glutamate + 2 H+ + Carbamoylphosphate  (stroma_0)
   Genes: Cucsa.334290.1 or Cucsa.076280.1

26. Carbamoyl-phosphate:L-aspartate carbamoyltransferase (rxn01018_d0), EC 2.1.3.2
   L-Aspartate + Carbamoylphosphate ⇌ Phosphate + H+ + N-Carbamoyl-L-aspartate  (stroma_0)
   Genes: Cucsa.042830.1

27. (S)-Dihydroorotate amidohydrolase (rxn01465_d0), EC 3.5.2.3
   H2O + S-Dihydroorotate ⇌ H+ + N-Carbamoyl-L-aspartate  (stroma_0)
   Genes: Cucsa.338690.1

28. 5,6-Dihydrouracil:NADP+ oxidoreductase (rxn00720_d0), EC 1.3.1.2
   NADP + Hydrouracil ⇌ NADPH + H+ + Uracil  (stroma_0)
   Genes: Cucsa.122090.1

29. UMP diphosphate phospho alpha D ribosyltransferase d0 (rxn00711_d0), EC 2.4.2.9
   Uracil + PRPP → PPi + H+ + UMP  (stroma_0)
   Genes: Cucsa.066580.1

30. dCMP aminohydrolase (rxn01217_c0), EC 3.5.4.12
   H2O + H+ + dCMP → NH3 + dUMP  (cytosol_0)
   Genes: Cucsa.392110.1

31. 5,10-Methylenetetrahydrofolate:dUMP C-methyltransferase (rxn01520_c0), EC 2.1.1.45
   5-10-Methylenetetrahydrofolate + dUMP → dTMP + Dihydrofolate  (cytosol_0)
   Genes: Cucsa.109460.1

32. ATP:dTMP phosphotransferase (rxn01513_c0), EC 2.7.4.12, 2.7.4.13, 2.7.4.9
   ATP + H+ + dTMP ⇌ ADP + dTDP  (cytosol_0)
   Genes: unknown gene

33. dTDP phosphohydrolase (rxn01511_c0), EC 3.6.1.5, 3.6.1.6
   H2O + dTDP → Phosphate + 2 H+ + dTMP  (cytosol_0)
   Genes: Cucsa.023980.1

34. ATP dTDP phosphotransferase (rxn01512_c0), EC 2.7.4.6
   ATP + dTDP ⇌ ADP + TTP  (cytosol_0)
   Genes: Cucsa.304080.1 or Cucsa.260050.1 or Cucsa.114980.1

35. dTTP nucleotidohydrolase (rxn01514_c0), EC 3.6.1.15, 3.6.1.39, 3.6.1.5
   H2O + TTP → Phosphate + H+ + dTDP  (cytosol_0)
   Genes: Cucsa.023980.1

36. Orotidine 5 phosphate diphosphate phospho alpha D ribosyl transferase (rxn01362_c0), EC 2.4.2.10
   PRPP + Orotate → PPi + H+ + Orotidylic acid  (cytosol_0)
   Genes: Cucsa.317630.1

37. orotidine 5 phosphate carboxy lyase UMP forming (rxn00710_c0), EC 4.1.1.23
   H+ + Orotidylic acid → CO2 + UMP  (cytosol_0)
   Genes: Cucsa.317630.1

38. (S)-Dihydroorotate amidohydrolase (rxn01465_c0), EC 3.5.2.3
   H2O + S-Dihydroorotate ⇌ H+ + N-Carbamoyl-L-aspartate  (cytosol_0)
   Genes: Cucsa.338690.1

39. ATP dTDP phosphotransferase d0 (rxn01512_d0), EC 2.7.4.6
   ATP + dTDP ⇌ ADP + TTP  (stroma_0)
   Genes: Cucsa.304080.1 or Cucsa.260050.1 or Cucsa.114980.1

40. ATP dTDP phosphotransferase n0 (rxn01512_n0), EC 2.7.4.6
   ATP + dTDP ⇌ ADP + TTP  (nucleus_0)
   Genes: Cucsa.304080.1 or Cucsa.260050.1 or Cucsa.114980.1

41. ATP dTDP phosphotransferase x0 (rxn01512_x0), EC 2.7.4.6
   ATP + dTDP ⇌ ADP + TTP  (peroxisome_0)
   Genes: Cucsa.304080.1 or Cucsa.260050.1 or Cucsa.114980.1

42. ATP:dTMP phosphotransferase (rxn01513_m0), EC 2.7.4.12, 2.7.4.13, 2.7.4.9
   ATP + H+ + dTMP ⇌ ADP + dTDP  (mitochondria_0)
   Genes: unknown gene

43. ATP dTDP phosphotransferase m0 (rxn01512_m0), EC 2.7.4.6
   ATP + dTDP ⇌ ADP + TTP  (mitochondria_0)
   Genes: Cucsa.304080.1 or Cucsa.260050.1 or Cucsa.114980.1

44. dTTP nucleotidohydrolase (rxn01514_g0), EC 3.6.1.15, 3.6.1.39, 3.6.1.5
   H2O + TTP → Phosphate + H+ + dTDP  (Golgi_0)
   Genes: Cucsa.023980.1

45. dTDP phosphohydrolase g0 (rxn01511_g0), EC 3.6.1.5, 3.6.1.6
   H2O + dTDP → Phosphate + 2 H+ + dTMP  (Golgi_0)
   Genes: Cucsa.023980.1

46. 5,6-Dihydrouracil amidohydrolase (rxn01626_c0), EC 3.5.2.2
   H2O + Hydrouracil → H+ + 3-Ureidopropanoate  (cytosol_0)
   Genes: Cucsa.086920.1

47. N-Carbamoyl-beta-alanine amidohydrolase (rxn00654_c0), EC 3.5.1.6
   H2O + 2 H+ + 3-Ureidopropanoate → CO2 + NH3 + beta-Alanine  (cytosol_0)
   Genes: Cucsa.218260.1

48. 5,6-Dihydrouracil amidohydrolase (rxn01626_r0), EC 3.5.2.2
   H2O + Hydrouracil → H+ + 3-Ureidopropanoate  (endoplasmic_Reticulum_0)
   Genes: Cucsa.086920.1

49. ATP dCDP phosphotransferase (rxn01673_c0), EC 2.7.4.6
   ATP + dCDP ⇌ ADP + dCTP  (cytosol_0)
   Genes: Cucsa.304080.1 or Cucsa.260050.1 or Cucsa.114980.1

50. ATP dCDP phosphotransferase d0 (rxn01673_d0), EC 2.7.4.6
   ATP + dCDP ⇌ ADP + dCTP  (stroma_0)
   Genes: Cucsa.304080.1 or Cucsa.260050.1 or Cucsa.114980.1

51. ATP dCDP phosphotransferase m0 (rxn01673_m0), EC 2.7.4.6
   ATP + dCDP ⇌ ADP + dCTP  (mitochondria_0)
   Genes: Cucsa.304080.1 or Cucsa.260050.1 or Cucsa.114980.1

52. ATP dCDP phosphotransferase n0 (rxn01673_n0), EC 2.7.4.6
   ATP + dCDP ⇌ ADP + dCTP  (nucleus_0)
   Genes: Cucsa.304080.1 or Cucsa.260050.1 or Cucsa.114980.1

53. ATP dCDP phosphotransferase x0 (rxn01673_x0), EC 2.7.4.6
   ATP + dCDP ⇌ ADP + dCTP  (peroxisome_0)
   Genes: Cucsa.304080.1 or Cucsa.260050.1 or Cucsa.114980.1

54. ATP dUDP phosphotransferase (rxn01678_c0), EC 2.7.4.6
   ATP + dUDP ⇌ ADP + dUTP  (cytosol_0)
   Genes: Cucsa.304080.1 or Cucsa.260050.1 or Cucsa.114980.1

55. dUTP nucleotidohydrolase (rxn01519_c0), EC 3.6.1.19, 3.6.1.23
   H2O + dUTP → PPi + 2 H+ + dUMP  (cytosol_0)
   Genes: unknown gene

56. ATP dUDP phosphotransferase d0 (rxn01678_d0), EC 2.7.4.6
   ATP + dUDP ⇌ ADP + dUTP  (stroma_0)
   Genes: Cucsa.304080.1 or Cucsa.260050.1 or Cucsa.114980.1

57. ATP dUDP phosphotransferase m0 (rxn01678_m0), EC 2.7.4.6
   ATP + dUDP ⇌ ADP + dUTP  (mitochondria_0)
   Genes: Cucsa.304080.1 or Cucsa.260050.1 or Cucsa.114980.1

58. ATP dUDP phosphotransferase n0 (rxn01678_n0), EC 2.7.4.6
   ATP + dUDP ⇌ ADP + dUTP  (nucleus_0)
   Genes: Cucsa.304080.1 or Cucsa.260050.1 or Cucsa.114980.1

59. ATP dUDP phosphotransferase x0 (rxn01678_x0), EC 2.7.4.6
   ATP + dUDP ⇌ ADP + dUTP  (peroxisome_0)
   Genes: Cucsa.304080.1 or Cucsa.260050.1 or Cucsa.114980.1

Genes: Cucsa.023980.1, Cucsa.304080.1, Cucsa.260050.1, Cucsa.114980.1, Cucsa.362400.1, Cucsa.257020.1, Cucsa.282800.1, Cucsa.341070.1, Cucsa.205180.1, Cucsa.049070.1, Cucsa.240220.1, Cucsa.334290.1, Cucsa.076280.1, Cucsa.218260.1, Cucsa.317630.1, Cucsa.066580.1, Cucsa.122090.1, Cucsa.042830.1, Cucsa.392110.1, Cucsa.338690.1, Cucsa.109460.1, Cucsa.086920.1, Cucsa.083290.1